diphthamide biosynthesis II (eukaryotes) in an organism or community that the file does not name
Subsystem of bin_055 (David-Lee86/min-com-choc), a genome-scale metabolic model of an organism or community that the file does not name. It holds 4 reactions and 4 genes.

1. RXN-11371
   S-adenosyl-L-methionine + an L-histidine-[translation elongation factor 2] -> a 2-[(3S)-3-amino-3-carboxypropyl]-L-histidine-[translation elongation factor 2] + S-methyl-5'-thioadenosine + H+  (cytosol)
   Genes: bin_055_contig26_151724_152896_-

2. RXN-15775
   4 S-adenosyl-L-methionine + a 2-[(3S)-3-amino-3-carboxypropyl]-L-histidine-[translation elongation factor 2] -> a diphthine methyl ester-[translation elongation factor 2] + 4 S-adenosyl-L-homocysteine + 3 H+  (cytosol)
   Genes: (bin_055_contig36_223571_223924_+) or (bin_055_contig36_223921_224481_+)

3. RXN-15776
   a diphthine methyl ester-[translation elongation factor 2] + H2O -> a diphthine-[translation elongation factor 2] + methanol + H+  (cytosol)
   Genes: bin_055_contig4_67122_68285_-

4. diphthamide synthase (DIPHTINE--AMMONIA-LIGASE-RXN)
   a diphthine-[translation elongation factor 2] + ammonium + ATP -> H+ + a diphthamide-[translation elongation factor 2] + AMP + diphosphate  (cytosol)